Reactions with no subsystem in Clostridium glycolicum ATCC 14880 = DSM 1288
Subsystem of AGORA 1.03 Clostridium glycolicum ATCC 14880 = DSM 1288, a genome-scale metabolic model of Clostridium glycolicum ATCC 14880 = DSM 1288. It holds 10 reactions and 17 genes.

1. ATP synthase (four protons for one ATP) (ATPS4)
   ADP [cytosol] + 4 proton [extracellular space] + hydrogenphosphate [cytosol] => ATP [cytosol] + Water [cytosol] + 3 proton [cytosol]
   Genes: 1121315.3.peg.1681 and 1121315.3.peg.1682 and 1121315.3.peg.1683 and 1121315.3.peg.1684 and 1121315.3.peg.1685 and 1121315.3.peg.1686 and 1121315.3.peg.1687 and 1121315.3.peg.1688 and 1121315.3.peg.3384

2. cytochrome oxidase bd (ubiquinol-8: 2 protons) (CYTBD)
   2 proton [cytosol] + 0.5 O2 [cytosol] + Ubiquinol-8 [cytosol] => Water [cytosol] + 2 proton [extracellular space] + Ubiquinone-8 [cytosol]
   Genes: unknown genes and g.207085.CDS.725 and unknown gene and g.207085.CDS.635 and unknown gene

3. formate dehydrogenase (quinone-8: 2 protons) (FDH2), EC 1.2.2.1
   Formate [cytosol] + 3 proton [cytosol] + Ubiquinone-8 [cytosol] => carbon dioxide [cytosol] + 2 proton [extracellular space] + Ubiquinol-8 [cytosol]
   Genes: unknown genes and (g.207085.CDS.3404 or g.207085.CDS.3198) and unknown genes

4. hydrogen:ferredoxin oxidoreductase (HYD4)
   Reduced ferredoxin => Oxidized ferredoxin + Hydrogen  (cytosol)

5. NADH dehydrogenase (menaquinone-8 & 0 protons) (NADH10)
   proton + Menaquinone 8 + Nicotinamide adenine dinucleotide - reduced => Menaquinol 8 + Nicotinamide adenine dinucleotide  (cytosol)
   Genes: g.207085.CDS.2239 or g.207085.CDS.3712

6. NADH dehydrogenase (ubiquinone-8 ) (NADH5)
   proton + Nicotinamide adenine dinucleotide - reduced + Ubiquinone-8 => Nicotinamide adenine dinucleotide + Ubiquinol-8  (cytosol)
   Genes: g.207085.CDS.2239 or g.207085.CDS.3712

7. NADH dehydrogenase (demethylmenaquinone-8 & 0 protons) (NADH9)
   2-Demethylmenaquinone 8 + proton + Nicotinamide adenine dinucleotide - reduced => 2-Demethylmenaquinol 8 + Nicotinamide adenine dinucleotide  (cytosol)
   Genes: g.207085.CDS.3712 or g.207085.CDS.2239

8. nitrite Reductase (NADH) (NTRIR2x), EC 1.7.1.15, 1.7.1.4
   5 proton + 3 Nicotinamide adenine dinucleotide - reduced + Nitrite => 2 Water + 3 Nicotinamide adenine dinucleotide + Ammonium  (cytosol)
   Genes: g.207085.CDS.645 or g.207085.CDS.363

9. Nitrite reductase (NADP) (NTRIR2y), EC 1.7.1.4
   5 proton + 3 Nicotinamide adenine dinucleotide phosphate - reduced + Nitrite => 2 Water + 3 Nicotinamide adenine dinucleotide phosphate + Ammonium  (cytosol)
   Genes: g.207085.CDS.645 or g.207085.CDS.363

10. biomass011
   0.0079397 10-Formyltetrahydrofolate + 0.0079397 2-Demethylmenaquinone 8 + 0.0079397 5-Methyltetrahydrofolate + 0.0079397 acyl carrier protein + 0.0018061 Peptidoglycan polymer (n subunits) + 0.0079397 Adenosylcobalamin + 0.0018061 Anteisoheptadecanoyllipoteichoic acid (n=24), linked, unsubstituted + 0.0018061 Anteisoheptadecanoyllipoteichoic acid (n=24), linked, N-acetyl-D-glucosamine + 0.0018061 Anteisoheptadecanoyllipoteichoic acid (n=24), linked, D-alanine substituted + 0.0018061 Anteisoheptadecanoyllipoteichoic acid (n=24), linked, glucose substituted + 0.26756 L-alanine + 0.0079397 S-Adenosyl-L-methionine + 0.1934 L-argininium(1+) + 0.14833 L-asparagine + 0.14833 L-aspartate(1-) + 41.2914 ATP + 0.0079397 calcium(2+) + 0.0079397 Chloride + 0.0085871 cardiolipin (tetraoctadecanoyl, n-C18:0) + 0.0085871 cardiolipin (14-methyl-hexadecanoyl, anteiso-C17) + 0.0085871 cardiolipin (15-methyl-hexadecanoyl, iso-C17) + 0.0079397 Coenzyme A + 0.0079397 Co2+ + 0.026124 CTP + 0.0079397 Cu2+ + 0.056954 L-cysteine + 0.019251 dATP + 0.0076283 dCTP + 0.0076283 dGTP + DNA replication + 0.019251 dTTP + 0.0079397 Flavin adenine dinucleotide oxidized + 0.0079397 Fe2+ + 0.0079397 Fe3+ + 0.26101 L-glutamine + 0.26101 L-glutamate(1-) + 0.40933 Glycine + 0.0018061 glycerol teichoic acid (n=45), linked, unsubstituted + 0.0018061 glycerol teichoic acid (n=45), linked, D-ala substituted + 0.0018061 glycerol teichoic acid (n=45), linked, glucose substituted + 0.0079397 Reduced glutathione + 0.042403 GTP + 41.257 proton + 0.081948 L-histidine + 0.0018061 Isoheptadecanoyllipoteichoic acid (n=24), linked, unsubstituted + 0.0018061 Isoheptadecanoyllipoteichoic acid (n=24), linked, N-acetyl-D-glucosamine + 0.0018061 Isoheptadecanoyllipoteichoic acid (n=24), linked, D-alanine substituted + 0.0018061 Isoheptadecanoyllipoteichoic acid (n=24), linked, glucose substituted + 0.27043 L-isoleucine + 0.0079397 potassium + 0.34746 L-leucine + 0.3237 L-lysinium(1+) + 0.1135 L-methionine + 0.0079397 magnesium + 0.0079397 Mn2+ + 0.0079397 Menaquinone 8 + 0.0079397 Nicotinamide adenine dinucleotide + 0.0079397 Nicotinamide adenine dinucleotide phosphate + 0.0085871 phosphatidylethanolamine (dioctadecanoyl, n-C18:0) + 0.0085871 Phosphatidylethanolamine (14-methyl-hexadecanoyl, anteiso-C17) + 0.0085871 Phosphatidylethanolamine (15-methyl-hexadecanoyl, iso-C17) + 0.0085871 Phosphatidylglycerol (dioctadecanoyl, n-C18:0) + 0.0085871 Phosphatidylglycerol (14-methyl-hexadecanoyl, anteiso-C17) + 0.0085871 Phosphatidylglycerol (15-methyl-hexadecanoyl, iso-C17) + 0.17619 L-phenylalanine + 0.0079397 Protoheme + 0.16103 L-proline + Protein biosynthesis + 0.0079397 Putrescine + 0.0079397 Pyridoxal 5-phosphate + 0.0079397 Ubiquinone-8 + 0.0079397 Riboflavin + RNA transcription + 0.21675 L-serine + 0.0079397 Siroheme + 0.0079397 sulfate + 0.0079397 Spermidine + 0.0018061 Stearoyllipoteichoic acid (n=24), linked, unsubstituted + 0.0018061 Stearoyllipoteichoic acid (n=24), linked, N-acetyl-D-glucosamine + 0.0018061 Stearoyllipoteichoic acid (n=24), linked, D-alanine substituted + 0.0018061 Stearoyllipoteichoic acid (n=24), linked, glucose substituted + 0.0018061 minor teichoic acid (acetylgalactosamine glucose phosphate, n=30) + 0.0079397 5,6,7,8-Tetrahydrofolate + 0.0079397 Thiamine diphosphate + 0.18684 L-threonine + 0.054496 L-tryptophan + 0.11104 L-tyrosine + 0.0018061 Undecaprenyl diphosphate + 0.028225 UTP + 0.30772 L-valine + 0.0079397 Zinc => 0.0072242 Peptidoglycan polymer (n-1 subunits) + 41.257 ADP + 0.0079397 apoprotein + Produced biomass + 0.0079397 Cobinamide + 0.0079397 5,6-Dimethylbenzimidazole + 45.354 Water + 41.2491 hydrogenphosphate + 0.18491 Diphosphate  (cytosol)